AAA024D14_SEED_model (joshamilton/Hamilton_acI_2017), a genome-scale metabolic model of an organism or community that the file does not name: subsystems with one or two reactions
The model file names no subsystems; reactions are grouped by the subsystem or pathway that their identifiers have in BiGG, VMH, KEGG or MetaCyc, so a group may be only a fragment of its pathway.

Lipopolysaccharide biosynthesis
- HMA + UDP-N-acetylglucosamine => ACP + UDP-3-O-(beta-hydroxymyristoyl)-N-acetylglucosamine in the cytosol_0. 3 Hydroxytetradecanoly acyl carrier protein UDP N acetyl (EC 2.3.1.129), encoded by AAA024D14_CDS_1653 or AAA024D14_CDS_1654.

Streptomycin biosynthesis
- Inositol 3-phosphate + H2O => L-Inositol + H+ + Phosphate in the cytosol_0. 1D-myo-Inositol 3-phosphate phosphahydrolase (EC 3.1.3.25), encoded by AAA024D14_CDS_1019.
- L-Inositol + NAD <=> H+ + 2-Inosose + NADH in the cytosol_0. myo-Inositol:NAD+ 2-oxidoreductase (EC 1.1.1.18), encoded by AAA024D14_CDS_1463.

Thiamine metabolism
- Glyceraldehyde3-phosphate + H+ + Pyruvate => 1-deoxy-D-xylulose5-phosphate + CO2 in the cytosol_0. 1-Deoxy-D-xylulose-5-phosphate pyruvate-lyase (carboxylating) (EC 2.2.1.7), encoded by AAA024D14_CDS_805.
- Thiamine phosphate + ATP <=> ADP + TPP in the cytosol_0. ATP:thiamin-phosphate phosphotransferase (EC 2.7.4.16), encoded by AAA024D14_CDS_841.

Histidine metabolism
- Imidazole acetaldehyde + H2O + NAD => 2 H+ + NADH + 4-Imidazoleacetate in the cytosol_0. Imidazole acetaldehyde:NAD+ oxidoreductase (EC 1.2.1.3), encoded by AAA024D14_CDS_1194 or AAA024D14_CDS_1545 or AAA024D14_CDS_1544.
- ATP + PRPP => PPi + Phosphoribosyl-ATP in the cytosol_0. 1-(5-Phospho-D-ribosyl)-ATP:pyrophosphate phosphoribosyl-transferase (EC 2.4.2.17), encoded by AAA024D14_CDS_1613.

D-Glutamine and D-glutamate metabolism
- L-Glutamate <=> D-Glutamate in the cytosol_0. L-Glutamate racemase (EC 5.1.1.3), encoded by AAA024D14_CDS_1446.
- UDP-N-acetylmuramoyl-L-alanine + D-Glutamate + ATP => H+ + Phosphate + UDP-N-acetylmuramoyl-L-alanyl-D-glutamate + ADP in the cytosol_0. UDP-N-acetylmuramoyl-L-alanine:D-glutamate ligase(ADP-forming) (EC 6.3.2.9), encoded by AAA024D14_CDS_973.

Methane metabolism
- ATP + D-fructose-6-phosphate <=> ADP + D-fructose-1,6-bisphosphate in the cytosol_0. ATP:D-fructose-6-phosphate 1-phosphotransferase (EC 2.7.1.11), encoded by AAA024D14_CDS_1011.
- D-fructose-1,6-bisphosphate <=> Glyceraldehyde3-phosphate + Glycerone-phosphate in the cytosol_0. D-Fructose-1,6-bisphosphate D-glyceraldehyde-3-phosphate-lyase (EC 4.1.2.13), encoded by AAA024D14_CDS_1650.

superpathway of chorismate metabolism
- H2O + GTP => H+ + 7,8-Dihydroneopterin 3'-triphosphate + Formate in the cytosol_0. GTP 7,8-8,9-dihydrolase (EC 3.5.4.16), encoded by AAA024D14_CDS_453.

Inositol phosphate metabolism
- H2O + Inositol 4-phosphate => L-Inositol + H+ + Phosphate in the cytosol_0. myo-Inositol 4-phosphate phosphahydrolase (EC 3.1.3.25), encoded by AAA024D14_CDS_1019.
- Inositol 1-phosphate + H2O => L-Inositol + H+ + Phosphate in the cytosol_0. myo-Inositol 1-phosphate phosphahydrolase (EC 3.1.3.25), encoded by AAA024D14_CDS_1019.

beta-Alanine metabolism
- beta-Alanine + ATP + Pantoate => AMP + PAN + PPi in the cytosol_0. Pantoate beta alanine ligase AMP forming (EC 6.3.2.1), encoded by AAA024D14_CDS_1255.
- NAD + CoA + 3-Oxopropanoate <=> CO2 + NADH + Acetyl-CoA in the cytosol_0. 3-Oxopropanoate:NAD+ oxidoreductase (decarboxylating, (EC 1.2.1.18), encoded by AAA024D14_CDS_1023.

Pyruvate metabolism
- L-Malate + NADP => Pyruvate + CO2 + NADPH in the cytosol_0. (S)-Malate:NADP+ oxidoreductase(oxaloacetate-decarboxylating) (EC 4.1.1.3), encoded by AAA024D14_CDS_1659.

Glycerolipid metabolism
- NAD + Glycerol <=> H+ + NADH + D-Glyceraldehyde in the cytosol_0. Glycerol:NAD+ oxidoreductase (EC 1.1.1.1), encoded by AAA024D14_CDS_988 or AAA024D14_CDS_1195.
- H2O + NAD + D-Glyceraldehyde => 2 H+ + NADH + Glycerate in the cytosol_0. D-Glyceraldehyde:NAD+ oxidoreductase (EC 1.2.1.3), encoded by AAA024D14_CDS_1194 or AAA024D14_CDS_1545 or AAA024D14_CDS_1544.

One carbon pool by folate
- NADP + 5-10-Methylenetetrahydrofolate <=> 5-10-Methenyltetrahydrofolate + NADPH in the cytosol_0. 5,10-methylenetetrahydrofolate:NADP+ oxidoreductase (EC 1.5.1.5), encoded by AAA024D14_CDS_1045 and AAA024D14_CDS_1045.
- H2O + 5-10-Methenyltetrahydrofolate <=> 10-Formyltetrahydrofolate + H+ in the cytosol_0. 5,10-Methenyltetrahydrofolate 5-hydrolase(decyclizing) (EC 3.5.4.9), encoded by AAA024D14_CDS_1045 and AAA024D14_CDS_1045.

Glutathione metabolism
- GSH + H2O <=> L-Glutamate + Cys-Gly in the cytosol_0. glutathione hydralase (periplasmic) (EC 3.4.11.4), encoded by AAA024D14_CDS_1219.
- H2O + Cys-Gly <=> L-Cysteine + Glycine in the cytosol_0. membrane alanyl aminopeptidase (EC 3.4.13.3), encoded by (AAA024D14_CDS_1143 or AAA024D14_CDS_1527) or AAA024D14_CDS_1347.

ATP biosynthesis
- 4 H+ [extracellular_0] + Phosphate [cytosol_0] + ADP [cytosol_0] <=> ATP [cytosol_0] + 3 H+ [cytosol_0] + H2O [cytosol_0]. ATP synthase (four protons for one ATP) (EC 3.6.3.14), encoded by unknown genes and AAA024D14_CDS_889 and AAA024D14_CDS_896 and AAA024D14_CDS_895 and AAA024D14_CDS_894 and unknown gene and (AAA024D14_CDS_1631 or AAA024D14_CDS_897).

sedoheptulose bisphosphate bypass
- Sedoheptulose7-phosphate + ATP <=> ADP + Sedoheptulose 1,7-bisphosphate in the cytosol_0. ATP:Sedoheptulose 7-phosphate 1-phosphotransferase (EC 2.7.1.11), encoded by AAA024D14_CDS_1011.

Galactose metabolism
- ATP + D-Tagatose 6-phosphate <=> ADP + D-Tagatose 1,6-biphosphate in the cytosol_0. ATP:D-tagatose-6-phosphate 1-phosphotransferase (EC 2.7.1.145), encoded by AAA024D14_CDS_1011.

Fatty Acid Degradation
- (S)-3-Hydroxybutyryl-CoA <=> Crotonyl-CoA + H2O in the cytosol_0. (S)-3-Hydroxybutanoyl-CoA hydro-lyase (EC 4.2.1.17), encoded by AAA024D14_CDS_1450.
- 2 Acetyl-CoA <=> CoA + Acetoacetyl-CoA in the cytosol_0. Acetyl-CoA:acetyl-CoA C-acetyltransferase (EC 2.3.1.16), encoded by AAA024D14_CDS_803.

aerobic respiration I (cytochrome c)
- H+ + Ubiquinone-8 + NADH => Ubiquinol-8 + NAD in the cytosol_0. NADH dehydrogenase (ubiquinone-8 ) (EC 1.6.5.3), encoded by AAA024D14_CDS_1528.
- Succinate + Ubiquinone-8 <=> Ubiquinol-8 + Fumarate in the cytosol_0. succinate dehydrogenase (irreversible) (EC 1.3.99.1), encoded by (AAA024D14_CDS_958 and AAA024D14_CDS_957) or AAA024D14_CDS_957.

Cyanoamino acid metabolism
- L-3-Cyanoalanine + L-Glutamate <=> H2O + gamma-Glutamyl-beta-cyanoalanine in the cytosol_0. (5-Glutamyl)-peptide:amino-acid 5-glutamyltransferase (EC 2.3.2.2), encoded by AAA024D14_CDS_1219.

Carbon fixation in photosynthetic organisms
- Sedoheptulose 1,7-bisphosphate <=> D-Erythrose4-phosphate + Glycerone-phosphate in the cytosol_0. Sedoheptulose 1,7-bisphosphate D-glyceraldehyde-3-phosphate-lyase (EC 4.1.2.13), encoded by AAA024D14_CDS_1650.

Nitrogen metabolism
- H+ + H2CO3 <=> H2O + CO2 in the cytosol_0. Carbonic acid hydro-lyase (EC 4.2.1.1), encoded by AAA024D14_CDS_1568.
- 2 H+ + Carbamate <=> NH3 + CO2 in the cytosol_0. carbamate hydro-lyase (EC 4.2.1.104), encoded by unknown gene.

superpathway of histidine, purine, and pyrimidine biosynthesis
- Ubiquinone-8 + S-Dihydroorotate => Ubiquinol-8 + Orotate in the cytosol_0. dihydoorotic acid dehydrogenase (quinone8) (EC 1.3.3.1), encoded by AAA024D14_CDS_1362 and AAA024D14_CDS_1361.

enterobacterial common antigen biosynthesis
- UDP-N-acetylglucosamine + Undecaprenylphosphate <=> UMP + Undecaprenyl diphospho N-acetyl-glucosamine in the cytosol_0. UDP-N-acetylglucosamine:undecaprenylphosphate N-acetylglucosamine -1-phosphate transferase (EC 2.7.8.33), encoded by AAA024D14_CDS_887 or AAA024D14_CDS_1388.

Carbon fixation pathways in prokaryotes
- FADH2 + Fumarate => Succinate + FAD in the cytosol_0. Succinate:(acceptor) oxidoreductase (EC 1.3.99.1), encoded by AAA024D14_CDS_958 and unknown gene and AAA024D14_CDS_957.

(aminomethyl)phosphonate degradation
- H2O + PPi => 2 H+ + 2 Phosphate in the cytosol_0. Pyrophosphate phosphohydrolase (EC 3.6.1.1), encoded by AAA024D14_CDS_1129.

D-Alanine metabolism
- ATP + 2 D-Alanine => H+ + Phosphate + Ala-Ala + ADP in the cytosol_0. D-AlanineD-Alanine ligase (ADP-forming) (EC 6.3.2.4), encoded by AAA024D14_CDS_844.

Tryptophan metabolism
- L-Tryptophan + O2 => N-Formylkynurenine in the cytosol_0. L-tryptophan:oxygen 2,3-oxidoreductase (decyclizing) (EC 1.13.11.11), encoded by AAA024D14_CDS_1160.

aminopropanol phosphate biosynthesis II
- L-2-Amino-acetoacetate + H+ => Aminoacetone + CO2 in the cytosol_0. L-2-amino-3-oxobutanoate decarboxylation (spontaneous), encoded by unknown gene.

Tropane, piperidine and pyridine alkaloid biosynthesis
- 2-Aminoadipate 6-semialdehyde => delta1-Piperideine-6-L-carboxylate + H+ + H2O in the cytosol_0. 2-Aminoadipate 6-semialdehyde (EC 1.4.1.18), encoded by unknown gene.

Lysine degradation
- 2-Oxo-6-aminocaproate => delta1-Piperideine-2-carboxylate + H+ + H2O in the cytosol_0. 6-Amino-2-oxohexanoate cyclation, encoded by unknown gene.